One subsystem of nls_ecoli_cf_ColiPruned (nlarusstone/cf_fba), a genome-scale metabolic model of an organism or community that the file does not name: 11 reactions.
The model file names no subsystems; reactions are grouped by the subsystem or pathway that their identifiers have in BiGG, VMH, KEGG or MetaCyc, so a group may be only a fragment of its pathway.

- D Arabinose 5 phosphate + H2O + Phosphoenolpyruvate → 3 Deoxy D manno octulosonate 8 phosphate + Phosphate in the internal_Species. 3-deoxy -D-manno-octulosonic -acid 8-phosphate synthase (EC 2.5.1.55), no gene assigned.
- H2O + 3 Deoxy D manno octulosonate 8 phosphate → 3 Deoxy D manno 2 octulosonate + Phosphate in the internal_Species. 3-deoxy-manno-octulosonate-8-phosphatase (EC 3.1.3.45), no gene assigned.
- CTP + 3 Deoxy D manno 2 octulosonate → CMP 3 deoxy D manno octulosonate + Diphosphate in the internal_Species. 3-deoxy-manno-octulosonate cytidylyltransferase (EC 2.7.7.38), no gene assigned.
- CMP 3 deoxy D manno octulosonate + 2 3 2 3 Tetrakis beta hydroxymyristoyl D glucosaminyl 1 6 beta D glucosamine 1 4 bisphosphate → CMP + H + KDO lipid IV A in the internal_Species. 3-deoxy-D-manno-octulosonic acid transferase (EC 2.4.99.12), no gene assigned.
- CMP 3 deoxy D manno octulosonate + KDO lipid IV A → CMP + H + KDO 2 lipid IV A in the internal_Species. 3-deoxy-D-manno-octulosonic acid transferase (EC 2.4.99.13), no gene assigned.
- R 3 Hydroxytetradecanoyl acyl carrier protein + UDP N acetyl D glucosamine ⇌ acyl carrier protein + UDP 3 O 3 hydroxytetradecanoyl N acetylglucosamine in the internal_Species. UDP-N-acetylglucosamine acyltransferase (EC 2.3.1.129), no gene assigned.
- H2O + UDP 3 O 3 hydroxytetradecanoyl N acetylglucosamine → Acetate + UDP 3 O 3 hydroxytetradecanoyl D glucosamine in the internal_Species. UDP-3-O-acetylglucosamine deacetylase (EC 3.5.1.108), no gene assigned.
- R 3 Hydroxytetradecanoyl acyl carrier protein + UDP 3 O 3 hydroxytetradecanoyl D glucosamine → acyl carrier protein + H + UDP 2 3 bis 3 hydroxytetradecanoyl glucosamine in the internal_Species. UDP-3-O-(3-hydroxymyristoyl)glucosamine acyltransferase (EC 2.3.1.191), no gene assigned.
- 2 3 Bis 3 hydroxytetradecanoyl beta D glucosaminyl 1 phosphate + UDP 2 3 bis 3 hydroxytetradecanoyl glucosamine → H + Lipid A Disaccharide + UDP in the internal_Species. Lipid A disaccaride synthase (EC 2.4.1.182), no gene assigned.
- ATP + Lipid A Disaccharide → ADP + H + 2 3 2 3 Tetrakis beta hydroxymyristoyl D glucosaminyl 1 6 beta D glucosamine 1 4 bisphosphate in the internal_Species. Tetraacyldisaccharide 4'kinase (EC 2.7.1.130), no gene assigned.
- H2O + UDP 2 3 bis 3 hydroxytetradecanoyl glucosamine → 2 H + 2 3 Bis 3 hydroxytetradecanoyl beta D glucosaminyl 1 phosphate + UMP in the internal_Species. UDP-sugar hydrolase (EC 3.6.1.54), no gene assigned.

Subsystem: Lipopolysaccharide Biosynthesis / Recycling